One subsystem of AGORA2 Enterococcus faecalis DAPTO 516, a genome-scale metabolic model of Enterococcus faecalis DAPTO 516, version 2.01: 8 reactions and 13 genes.

reaction | equation | compartment | EC | gene rule | PMID
diaminohydroxyphosphoribosylaminopyrimidine deaminase | 2,5-Diamino-6-hydroxy-4-(5-phosphoribosylamino)-pyrimidine + H2O + H+ => 5-Amino-6-(5-phosphoribosylamino)uracil + Ammonium | cytosol | 3.5.4.26 | WP_002367060.1 | -
Ferroxidase | 4 Fe2+ + 4 H+ + O2 => 4 Fe3+ + 2 H2O | cytosol | 1.16.3.1 | HMPREF9493_RS13410 | -
GTP diphosphokinase | ATP + GTP => AMP + Guanosine 3-diphosphate 5-triphosphate + H+ | cytosol | 2.7.6.5 | HMPREF9493_RS11860 or (WP_002369177.1 or WP_002381475.1 or HMPREF9493_RS13550) | -
5-Nucleotidase (dTMP) | H2O + NMN => phosphate + N-Ribosylnicotinamide | cytosol | 3.1.3.35, 3.1.3.5, 3.1.3.89 | WP_002386325.1 or HMPREF9493_RS17195 | -
pyrimidine phosphatase | 5-Amino-6-(5-phosphoribitylamino)uracil + H2O => 4-(1-D-Ribitylamino)-5-aminouracil + phosphate | cytosol | 3.1.3.- | 749490.3.2422.peg | -
Riboflavin Kinase | ATP + Riboflavin => ADP + FMN + H+ | cytosol | 2.7.1.26 | 749490.3.920_17_19.peg | -
FMN Adenylyltransferase | ATP + FMN + H+ => FAD + Diphosphate | cytosol | 2.7.7.2 | 749490.3.920_17_19.peg | -
FMN reductase | FMN + H+ + NADH => Reduced FMN + NAD+ | cytosol | 1.5.1.29 | WP_002363762.1 or WP_002357432.1 or WP_002369562.1 | -

Genes: WP_002367060.1, HMPREF9493_RS13410, 749490.3.920_17_19.peg, WP_002363762.1, WP_002357432.1, WP_002369562.1, HMPREF9493_RS11860, WP_002369177.1, WP_002381475.1, HMPREF9493_RS13550, WP_002386325.1, HMPREF9493_RS17195, 749490.3.2422.peg

Subsystem: Vitamin B2 metabolism